Cardiolipin Biosynthesis CL(16:0/22:5(4Z,7Z,10Z,13Z,16Z)/22:5(7Z,10Z,13Z,16Z,19Z)/22:5(4Z,7Z,10Z,13Z,16Z)) (SMP0092862, PW093883)

Organism: Rattus norvegicus
Category: Metabolic

Summary:
Cardiolipin (CL) is an important component of the inner mitochondrial membrane where it constitutes about 20% of the total lipid composition. It is essential for the optimal function of numerous enzymes that are involved in mitochondrial energy metabolism (Wikipedia). Cardiolipin biosynthesis occurs mainly in the mitochondria, but there also exists an alternative synthesis route for CDP-diacylglycerol that takes place in the endoplasmic reticulum. This second route may supplement this pathway. All membrane-localized enzymes are coloured dark green in the image. First, dihydroxyacetone phosphate (or glycerone phosphate) from glycolysis is used by the cytosolic enzyme glycerol-3-phosphate dehydrogenase [NAD(+)] to synthesize sn-glycerol 3-phosphate. Second, the mitochondrial outer membrane enzyme glycerol-3-phosphate acyltransferase esterifies an acyl-group to the sn-1 position of sn-glycerol 3-phosphate to form 1-acyl-sn-glycerol 3-phosphate (lysophosphatidic acid or LPA). Third, the enzyme 1-acyl-sn-glycerol-3-phosphate acyltransferase converts LPA into phosphatidic acid (PA or 1,2-diacyl-sn-glycerol 3-phosphate) by esterifying an acyl-group to the sn-2 position of the glycerol backbone. PA is then transferred to the inner mitochondrial membrane to continue cardiolipin synthesis. Fourth, magnesium-dependent phosphatidate cytidylyltransferase catalyzes the conversion of PA into CDP-diacylglycerol. Fifth, CDP-diacylglycerol--glycerol-3-phosphate 3-phosphatidyltransferase synthesizes phosphatidylglycerophosphate (PGP). Sixth, phosphatidylglycerophosphatase and protein-tyrosine phosphatase dephosphorylates PGP to form phosphatidylglycerol (PG). Last, cardiolipin synthase catalyzes the synthesis of cardiolipin by transferring a phosphatidyl group from a second CDP-diacylglycerol to PG. It requires a divalent metal cation cofactor.

Proteins:
Phosphatidate cytidylyltransferase (Cds2, G3V8W2); Phosphatidylglycerophosphatase and protein-tyrosine phosphatase 1 (Ptpmt1, G3V7B6); CDP-diacylglycerol--glycerol-3-phosphate 3-phosphatidyltransferase (Pgs1, D4A5W8); Cardiolipin synthase (CMP-forming) (Crls1, Q5U2V5); Glycerol-3-phosphate dehydrogenase [NAD(+)] (Gpd1l, D3ZAP9); Glycerol-3-phosphate acyltransferase 2, mitochondrial (Gpat2, D3ZI76); 1-acylglycerol-3-phosphate O-acyltransferase 1

Metabolites:
CDP-DG(16:0/22:5(4Z,7Z,10Z,13Z,16Z)); CDP-DG(22:5(7Z,10Z,13Z,16Z,19Z)/22:5(4Z,7Z,10Z,13Z,16Z)); CL(16:0/22:5(4Z,7Z,10Z,13Z,16Z)/22:5(7Z,10Z,13Z,16Z,19Z)/22:5(4Z,7Z,10Z,13Z,16Z)); Coenzyme A; Cytidine monophosphate; Cytidine triphosphate; Dihydroxyacetone phosphate; Glycerol 3-phosphate; Hydrogen Ion; LPA(16:0/0:0); NAD; NADH; Osbondoyl-CoA; PA(16:0/22:5(4Z,7Z,10Z,13Z,16Z)); PG(16:0/22:5(4Z,7Z,10Z,13Z,16Z)); PGP(16:0/22:5(4Z,7Z,10Z,13Z,16Z)); Palmityl-CoA; Phosphate; Pyrophosphate; Water

Reactions:
1. NADH + Dihydroxyacetone phosphate + Hydrogen Ion => NAD + Glycerol 3-phosphate; enzyme: Glycerol-3-phosphate dehydrogenase [NAD(+)], cytoplasmic (Gpd1l)
2. Palmityl-CoA + Glycerol 3-phosphate => Coenzyme A + LPA(16:0/0:0); enzyme: Glycerol-3-phosphate acyltransferase 2, mitochondrial (Gpat2)
3. Osbondoyl-CoA + LPA(16:0/0:0) => Coenzyme A + PA(16:0/22:5(4Z,7Z,10Z,13Z,16Z)); enzyme: 1-acylglycerol-3-phosphate O-acyltransferase 1
4. Transport: PA(16:0/22:5(4Z,7Z,10Z,13Z,16Z)) [Mitochondrial Outer Membrane] => PA(16:0/22:5(4Z,7Z,10Z,13Z,16Z)) [Mitochondrial Inner Membrane]
5. PA(16:0/22:5(4Z,7Z,10Z,13Z,16Z)) + Cytidine triphosphate => CDP-DG(16:0/22:5(4Z,7Z,10Z,13Z,16Z)) + Pyrophosphate; enzyme: Phosphatidate cytidylyltransferase (Cds2); EC 2.7.7.41
6. CDP-DG(16:0/22:5(4Z,7Z,10Z,13Z,16Z)) + Glycerol 3-phosphate => Cytidine monophosphate + PGP(16:0/22:5(4Z,7Z,10Z,13Z,16Z)); enzyme: CDP-diacylglycerol--glycerol-3-phosphate 3-phosphatidyltransferase (Pgs1); EC 2.7.8.5
7. Water + PGP(16:0/22:5(4Z,7Z,10Z,13Z,16Z)) => PG(16:0/22:5(4Z,7Z,10Z,13Z,16Z)) + Phosphate; enzyme: Phosphatidylglycerophosphatase and protein-tyrosine phosphatase 1 (Ptpmt1)
8. CDP-DG(22:5(7Z,10Z,13Z,16Z,19Z)/22:5(4Z,7Z,10Z,13Z,16Z)) + PG(16:0/22:5(4Z,7Z,10Z,13Z,16Z)) => Cytidine monophosphate + CL(16:0/22:5(4Z,7Z,10Z,13Z,16Z)/22:5(7Z,10Z,13Z,16Z,19Z)/22:5(4Z,7Z,10Z,13Z,16Z)); enzyme: Cardiolipin synthase (CMP-forming) (Crls1)

Linked pathways:
Glycolysis via Dihydroxyacetone phosphate